De Novo Triacylglycerol Biosynthesis TG(8:0/i-14:0/i-16:0) (SMP0110314, PW111357)

Organism: Bos taurus
Category: Metabolic
Propagated by homology from PW038499

Description:
A triglyceride (TG, triacylglycerol, TAG, or triacylglyceride) is an ester derived from glycerol and three fatty acids. Triglycerides are the main constituents of body fat in humans and other animals, as well as vegetable fat. They are also present in the blood to enable the bidirectional transference of adipose fat and blood glucose from the liver, and are a major component of human skin oils (Wikipedia). De novo biosynthesis of triglycerides is also known as the phosphatidic acid pathway, and it is mainly associated with the liver and adipose tissue. All membrane-localized enzymes are coloured dark green in the image. First, dihydroxyacetone phosphate (or glycerone phosphate) from glycolysis is used by the cytosolic enzyme glycerol-3-phosphate dehydrogenase [NAD(+)] to synthesize sn-glycerol 3-phosphate. Second, the mitochondrial outer membrane enzyme glycerol-3-phosphate acyltransferase esterifies an acyl-group to the sn-1 position of sn-glycerol 3-phosphate to form 1-acyl-sn-glycerol 3-phosphate (lysophosphatidic acid or LPA). The next three steps are localized to the endoplasmic reticulum membrane. The enzyme 1-acyl-sn-glycerol-3-phosphate acyltransferase converts LPA into phosphatidic acid (1,2-diacyl-sn-glycerol 3-phosphate) by esterifying an acyl-group to the sn-2 position of the glycerol backbone. Next, magnesium-dependent phosphatidate phosphatase catalyzes the conversion of phosphatidic acid into diacylglycerol. Last, the enzyme diacylglycerol O-acyltransferase synthesizes triacylglycerol from diacylglycerol and a fatty acyl-CoA.

Proteins:
Glycerol-3-phosphate dehydrogenase [NAD(+)], cytoplasmic (GPD1, Q5EA88); Dihydroxyacetone phosphate acyltransferase (GNPAT, A4IF87); Lipin 1 (LPIN1, E1BPE8); Diacylglycerol O-acyltransferase 1 (DGAT1, Q8MK44); 1-acyl-sn-glycerol-3-phosphate acyltransferase alpha (AGPAT1, Q95JH2)

Metabolites:
Coenzyme A; DG(8:0/i-14:0/0:0); Dihydroxyacetone phosphate; Glycerol 3-phosphate; Hydrogen Ion; Isohexadecanoyl-CoA; Isotetradecanoyl-CoA; LPA(8:0/0:0); NAD; NADH; Octanoyl-CoA; PA(8:0/i-14:0); Phosphate; TG(8:0/i-14:0/i-16:0); Water

Steps:
1. NADH + Dihydroxyacetone phosphate + Hydrogen Ion => NAD + Glycerol 3-phosphate; catalysed by Glycerol-3-phosphate dehydrogenase [NAD(+)], cytoplasmic (GPD1)
2. Octanoyl-CoA + Glycerol 3-phosphate => Coenzyme A + LPA(8:0/0:0); catalysed by Dihydroxyacetone phosphate acyltransferase (GNPAT)
3. Transport: LPA(8:0/0:0) [Mitochondrial Outer Membrane] => LPA(8:0/0:0) [Endoplasmic Reticulum Membrane]
4. LPA(8:0/0:0) + Isotetradecanoyl-CoA => Coenzyme A + PA(8:0/i-14:0); catalysed by 1-acyl-sn-glycerol-3-phosphate acyltransferase alpha (AGPAT1)
5. Water + PA(8:0/i-14:0) => DG(8:0/i-14:0/0:0) + Phosphate; catalysed by Lipin 1 (LPIN1)
6. Isohexadecanoyl-CoA + DG(8:0/i-14:0/0:0) => Coenzyme A + TG(8:0/i-14:0/i-16:0); catalysed by Diacylglycerol O-acyltransferase 1 (DGAT1)

Linked pathways:
Glycolysis via Dihydroxyacetone phosphate

References:
PMID 8944226